Model Exported from COBRA Toolbox (emilpaulitz/PCM): MetaCyc:L-glutamate degradation IV
Organism: an organism or community that the file does not name
3 reactions.

reaction | equation | compartment | EC | gene rule | PMID
R00713: succinate-semialdehyde:NAD+ oxidoreductase | H2O, water + NAD+ + Succinate semialdehyde => NADH + H+, proton + Succinate | chloroplast | 1.2.1.16, 1.2.1.24 | - | -
R01648: 4-aminobutanoate:2-oxoglutarate aminotransferase | alpha-Ketoglutarate, 2-Oxoglutarate + H+, proton + 4-Aminobutanoate <=> Glutamate + Succinate semialdehyde | chloroplast | 2.6.1.19 | - | -
R00261: L-glutamate 1-carboxy-lyase (4-aminobutanoate-forming) | Glutamate + H+, proton => CO2, carbon dioxide + 4-Aminobutanoate | chloroplast | 4.1.1.15 | - | -